# Phosphatidylethanolamine Biosynthesis PE(18:0/20:3(8Z,11Z,14Z)-O(5,6)) (SMP0127239, PW128858)

Organism: Homo sapiens
Category: Metabolic

## Summary
Phosphatidylethanolamines (PE) are a class of phospholipids that incorporate a phosphoric acid headgroup into a diacylglycerol backbone. They are the second most abundant phospholipid in eukaryotic cell membranes, and contrary to phosphatidylcholine, it is concentrated with phosphatidylserine in the cell membrane's inner leaflet. In Homo sapiens, there exist two phosphatidylethanolamine biosynthesis pathways. In the visualization, all enzymes that are dark green in colour are membrane-localized. The first pathway synthesizes phosphatidylethanolamine from ethanolamine via the Kennedy pathway. First, the cytosol-localized enzyme choline/ethanolamine kinase catalyzes the conversion of choline into phosphocholine. Second, choline-phosphate cytidylyltransferase, localized to the endoplasmic reticulum membrane, catalyzes the conversion of phosphocholine to CDP-choline. Last, choline/ethanolaminephosphotransferase catalyzes phosphatidylcholine biosynthesis from CDP-choline. It requires either magnesium or manganese ions as cofactors. Phosphatidylethanolamine is also synthesized from phosphatidylserine at the mitochondrial inner membrane by phosphatidylserine decarboxylase. Phosphatidylserine, itself, is synthesized using a base-exchange reaction with phosphatidylcholine. This reaction is catalyzed by phosphatidylserine synthase which is located in the endoplasmic reticulum membrane.

## Proteins
Choline/ethanolamine kinase (CHKB, Q9Y259); Ethanolamine-phosphate cytidylyltransferase (PCYT2, Q99447); PhosphatidylSerine SYnthase; Choline/EthanolaminePhosphoTransferase

## Genes in the diagram
CHKA, PTDSS1, PISD, CEPT1

## Metabolites
Adenosine diphosphate; Adenosine triphosphate; Carbon dioxide; CDP-ethanolamine; Choline; Cytidine monophosphate; Cytidine triphosphate; Ethanolamine; Hydrogen Ion; L-Serine; O-Phosphoethanolamine; Phosphatidylcholine; Pyrophosphate

## Reactions among these elements
1. Ethanolamine + Adenosine triphosphate => O-Phosphoethanolamine + Adenosine diphosphate + Hydrogen Ion; catalysed by Choline/ethanolamine kinase (CHKA)
2. Cytidine triphosphate + O-Phosphoethanolamine => Pyrophosphate + CDP-ethanolamine; catalysed by Ethanolamine-phosphate cytidylyltransferase (PCYT2)

## References
PMID 22791820, PMID 10893425, PMID 19915674, PMID 1618328, PMID 16554811, PMID 15489334, PMID 9083101, PMID 14702039